One subsystem of iHL622 (Lactobacillus_reuteri_MM41A_GEM), a genome-scale metabolic model of Limosilactobacillus reuteri MM4-1A: 5 reactions and 9 genes.
The model file names no subsystems; reactions are grouped by the subsystem or pathway that their identifiers have in BiGG, VMH, KEGG or MetaCyc, so a group may be only a fragment of its pathway.

1. 2-Oxogluterate dehydrogenase, EC 1.2.1.52, 1.2.4.2, 1.8.1.4, 2.3.1.61
   2-Oxoglutarate + CoA + NAD+ -> CO2 + NADH + Succinyl-CoA  (cytosol)
   Genes: MBLCLPDI_00716 and MBLCLPDI_00715 and check_rea_notes_for_genes_missing

2. fumarate reductase, EC 1.3.5.1
   Fumarate + Menaquinol 7 -> Menaquinone 7 + Succinate  (cytosol)
   Genes: MBLCLPDI_01688 and MBLCLPDI_00096 and MBLCLPDI_00212 and MBLCLPDI_00097

3. Succinate dehydrogenase, EC 1.3.5.1
   FAD + Succinate <-> FADH2 + Fumarate  (cytosol)
   Genes: MBLCLPDI_00097

4. Fumarase, EC 4.2.1.2
   Fumarate + H2O <-> L-Malate  (cytosol)
   Genes: check_rea_notes_for_genes_missing or check_rea_notes_for_genes_missing or MBLCLPDI_01689

5. malate dehydrogenase, EC 1.1.1.37, 1.1.1.299
   L-Malate + NAD+ <-> H+ + NADH + Oxaloacetate  (cytosol)
   Genes: MBLCLPDI_01545

Genes: MBLCLPDI_00716, MBLCLPDI_00715, check_rea_notes_for_genes_missing, MBLCLPDI_01688, MBLCLPDI_00096, MBLCLPDI_00212, MBLCLPDI_00097, MBLCLPDI_01689, MBLCLPDI_01545

Subsystem: Citric Acid Cycle